Pathway: Degradation of aromatic compounds - Chlamydia trachomatis D/SotonD6
KEGG pathway ctrt01220
Organism: Chlamydia trachomatis D/SotonD6 (Prokaryotes > Bacteria > Chlamydiota > Chlamydia)
Genes are placed on KEGG's reference pathway by orthology. The organism may not use every step.
Class: Pathway map

Microorganisms are known to be capable of degrading diverse chemical substances including man-made chemicals in the environment that are mostly aromatic compounds. This diagram illustrates combination patterns of reaction modules for biodegradation of aromatic compounds, consisting of three main types of ring dihydroxylation modules, followed by meta- or ortho-cleavage modules, together with an optional preprocessing module for converting methyl group to carboxyl group on the aromatic ring.

Reactions
  Phenol => 4-Hydroxybenzoate. 4-Hydroxybenzoate <=> Phenol + CO2 (R01238, EC 4.1.1.61). Catalysed by flavin prenyltransferase: SOTOND6_00227.
